Cardiolipin Biosynthesis CL(20:4(5Z,8Z,11Z,14Z)/20:3(11Z,14Z,17Z)/18:0/18:0) (SMP0248810)

Organism: Homo sapiens
Category: Metabolite Pathway / Metabolic

Summary:
Cardiolipin (CL) is an important component of the inner mitochondrial membrane where it constitutes about 20% of the total lipid composition. It is essential for the optimal function of numerous enzymes that are involved in mitochondrial energy metabolism (Wikipedia). Cardiolipin biosynthesis occurs mainly in the mitochondria, but there also exists an alternative synthesis route for CDP-diacylglycerol that takes place in the endoplasmic reticulum. This second route may supplement this pathway. All membrane-localized enzymes are coloured dark green in the image. First, dihydroxyacetone phosphate (or glycerone phosphate) from glycolysis is used by the cytosolic enzyme glycerol-3-phosphate dehydrogenase [NAD(+)] to synthesize sn-glycerol 3-phosphate. Second, the mitochondrial outer membrane enzyme glycerol-3-phosphate acyltransferase esterifies an acyl-group to the sn-1 position of sn-glycerol 3-phosphate to form 1-acyl-sn-glycerol 3-phosphate (lysophosphatidic acid or LPA). Third, the enzyme 1-acyl-sn-glycerol-3-phosphate acyltransferase converts LPA into phosphatidic acid (PA or 1,2-diacyl-sn-glycerol 3-phosphate) by esterifying an acyl-group to the sn-2 position of the glycerol backbone. PA is then transferred to the inner mitochondrial membrane to continue cardiolipin synthesis. Fourth, magnesium-dependent phosphatidate cytidylyltransferase catalyzes the conversion of PA into CDP-diacylglycerol. Fifth, CDP-diacylglycerol--glycerol-3-phosphate 3-phosphatidyltransferase synthesizes phosphatidylglycerophosphate (PGP). Sixth, phosphatidylglycerophosphatase and protein-tyrosine phosphatase dephosphorylates PGP to form phosphatidylglycerol (PG). Last, cardiolipin synthase catalyzes the synthesis of cardiolipin by transferring a phosphatidyl group from a second CDP-diacylglycerol to PG. It requires a divalent metal cation cofactor.

Reactions among these elements:
1. Dihydroxyacetone phosphate + NADH => Glycerol 3-phosphate + NAD; enzyme: Glycerol-3-phosphate dehydrogenase [NAD(+)], cytoplasmic (GPD1)
2. Arachidonyl-CoA + Glycerol 3-phosphate => Coenzyme A + LysoPA(20:4(5Z,8Z,11Z,14Z)/0:0); enzyme: Glycerol-3-phosphate acyltransferase (GPAM)

Proteins:
Glycerol-3-phosphate dehydrogenase [NAD(+)], cytoplasmic (GPD1, P21695); 1-Acyl-sn-glycerol-3-phosphate acyltransferase epsilon (AGPAT5, Q9NUQ2); Phosphatidate cytidylyltransferase 2 (CDS2, O95674); CDP-diacylglycerol--glycerol-3-phosphate 3-phosphatidyltransferase, mitochondrial (PGS1, Q32NB8); Phosphatidylglycerophosphatase and protein-tyrosine phosphatase 1 (PTPMT1, Q8WUK0); Cardiolipin synthase (CRLS1, Q9UJA2); Glycerol-3-phosphate acyltransferase

Genes in the diagram:
GPAM

Metabolites:
Arachidonyl-CoA; CDP-DG(18:0/18:0); Coenzyme A; Cytidine monophosphate; Cytidine triphosphate; Dihydroxyacetone phosphate; Eicosatrienoyl-CoA; Glycerol 3-phosphate; Hydrogen Ion; LysoPA(20:4(5Z,8Z,11Z,14Z)/0:0); NAD; NADH; PG(16:0/16:0); Phosphate; Pyrophosphate; Water

References:
PMID 16678169, PMID 21173190, PMID 22409430, PMID 16460752, PMID 24549054, PMID 7772607, PMID 14702039, PMID 17974005